# Cardiolipin Biosynthesis CL(i-16:0/i-16:0/i-19:0/i-21:0) (PW467777)

Organism: Homo sapiens
Category: Metabolic

## Reactions among these elements
1. Dihydroxyacetone phosphate + NADH => Glycerol 3-phosphate + NAD; catalyst: Glycerol-3-phosphate dehydrogenase [NAD(+)], cytoplasmic (GPD1)

## Proteins
Glycerol-3-phosphate dehydrogenase [NAD(+)], cytoplasmic (GPD1, P21695); 1-Acyl-sn-glycerol-3-phosphate acyltransferase epsilon (AGPAT5, Q9NUQ2); Phosphatidate cytidylyltransferase 2 (CDS2, O95674); CDP-diacylglycerol--glycerol-3-phosphate 3-phosphatidyltransferase, mitochondrial (PGS1, Q32NB8); Phosphatidylglycerophosphatase and protein-tyrosine phosphatase 1 (PTPMT1, Q8WUK0); Cardiolipin synthase (CRLS1, Q9UJA2); Glycerol-3-phosphate acyltransferase

## Genes in the diagram
GPAM

## Metabolites
CDP-DG(i-16:0/i-16:0); CDP-DG(i-19:0/i-21:0); Coenzyme A; Cytidine monophosphate; Cytidine triphosphate; Dihydroxyacetone phosphate; Glycerol 3-phosphate; Hydrogen Ion; Isohexadecanoyl-CoA; NAD; NADH; PG(16:0/16:0); Phosphate; Pyrophosphate; Water

## Summary
Cardiolipin (CL) is an important component of the inner mitochondrial membrane where it constitutes about 20% of the total lipid composition. It is essential for the optimal function of numerous enzymes that are involved in mitochondrial energy metabolism (Wikipedia). Cardiolipin biosynthesis occurs mainly in the mitochondria, but there also exists an alternative synthesis route for CDP-diacylglycerol that takes place in the endoplasmic reticulum. This second route may supplement this pathway. All membrane-localized enzymes are coloured dark green in the image. First, dihydroxyacetone phosphate (or glycerone phosphate) from glycolysis is used by the cytosolic enzyme glycerol-3-phosphate dehydrogenase [NAD(+)] to synthesize sn-glycerol 3-phosphate. Second, the mitochondrial outer membrane enzyme glycerol-3-phosphate acyltransferase esterifies an acyl-group to the sn-1 position of sn-glycerol 3-phosphate to form 1-acyl-sn-glycerol 3-phosphate (lysophosphatidic acid or LPA). Third, the enzyme 1-acyl-sn-glycerol-3-phosphate acyltransferase converts LPA into phosphatidic acid (PA or 1,2-diacyl-sn-glycerol 3-phosphate) by esterifying an acyl-group to the sn-2 position of the glycerol backbone. PA is then transferred to the inner mitochondrial membrane to continue cardiolipin synthesis. Fourth, magnesium-dependent phosphatidate cytidylyltransferase catalyzes the conversion of PA into CDP-diacylglycerol. Fifth, CDP-diacylglycerol--glycerol-3-phosphate 3-phosphatidyltransferase synthesizes phosphatidylglycerophosphate (PGP). Sixth, phosphatidylglycerophosphatase and protein-tyrosine phosphatase dephosphorylates PGP to form phosphatidylglycerol (PG). Last, cardiolipin synthase catalyzes the synthesis of cardiolipin by transferring a phosphatidyl group from a second CDP-diacylglycerol to PG. It requires a divalent metal cation cofactor.

## References
PMID 16678169, PMID 21173190, PMID 22409430, PMID 16460752